Biosynthesis of vancomycin group antibiotics in Burkholderia mallei (strain NCTC 10229)
Subsystem of Path2Models BMID000000140740, a genome-scale metabolic model of Burkholderia mallei (strain NCTC 10229). It holds 1 reaction and 3 genes.
The model assigns no subsystems; reactions are grouped by the KEGG pathway of their KEGG reaction, so a group may be only a fragment of its pathway. Arrows are two-way because the pipeline did not curate directions.

1. dTDPglucose 4,6-hydro-lyase, EC 4.2.1.46
   H2O + dTDP-4-dehydro-6-deoxy-alpha-D-glucose <=> dTDP-alpha-D-glucose  (intracellular)
   Genes: BMA10229_1288 or BMA10229_A2753 or MetaCyc_GJI8_2753_MONOMER
   KEGG R06513